MegaModel for ASV00410;seqs=51580;samples=142 from 2 members (ModelSEED/MicrobiomeNotebooks): Glyoxylate and dicarboxylate metabolism
Organism: an organism or community that the file does not name
5 reactions and 4 genes.
The model file names no subsystems; reactions are grouped by the subsystem or pathway that their identifiers have in BiGG, VMH, KEGG or MetaCyc, so a group may be only a fragment of its pathway.

1. Glycoaldehyde:CO2 ligase (GCALDL), EC 4.1.1.40
   glycolaldehyde + Carbon dioxide -> 3-hydroxypyruvate + proton  (cytosol)
   Genes: g.24438.CDS.672

2. tartronate semialdehyde reductase irreversible (TRSAR)
   2-Hydroxy-3-oxopropanoate + proton + Nicotinamide adenine dinucleotide - reduced -> D-glycerate + Nicotinamide adenine dinucleotide  (cytosol)
   Genes: g.24438.CDS.867 or g.24438.CDS.867

3. tartronate semialdehyde reductase, NADP (TRSARry), EC 1.1.1.60
   2-Hydroxy-3-oxopropanoate + proton + Nicotinamide adenine dinucleotide phosphate - reduced <-> D-glycerate + Nicotinamide adenine dinucleotide phosphate  (cytosol)
   Genes: g.24438.CDS.867 or g.24438.CDS.867

4. 2-dehydro-3-deoxy-phosphogluconate aldolase (DDPGA), EC 4.1.2.14
   4-hydroxy-2-oxoglutarate(2-) <-> glyoxylate + Pyruvate  (cytosol)
   Genes: (g.28337.CDS.955 and g.28337.CDS.955) or g.28337.CDS.955

5. Glycolate oxidase (GLYCTO1), EC 1.1.3.15
   glycolate + O2 -> glyoxylate + Hydrogen peroxide  (cytosol)
   Genes: g.28337.CDS.121 and unknown gene

Genes: g.24438.CDS.672, g.24438.CDS.867, g.28337.CDS.955, g.28337.CDS.121